model_Tgondii_diamond (BioSystemsUM/merlinv4_paper): Monobactam biosynthesis
Organism: Toxoplasma gondii ME49
5 reactions and 4 genes.

1. 2,3,4,5-Tetrahydrodipicolinate + NADP+ + H2O <=> (2S,4S)-4-Hydroxy-2,3,4,5-tetrahydrodipicolinate + NADPH + H+, EC 1.17.1.8
   H2O + 2,3,4,5-Tetrahydrodipicolinate + NADP+ ⇌ H+ + NADPH + (2S,4S)-4-Hydroxy-2,3,4,5-tetrahydrodipicolinate  (inside)
   Genes: TGME49_243680

2. 2,3,4,5-Tetrahydrodipicolinate + NAD+ + H2O <=> (2S,4S)-4-Hydroxy-2,3,4,5-tetrahydrodipicolinate + NADH + H+, EC 1.17.1.8
   H2O + 2,3,4,5-Tetrahydrodipicolinate + NAD+ ⇌ H+ + NADH + (2S,4S)-4-Hydroxy-2,3,4,5-tetrahydrodipicolinate  (inside)
   Genes: TGME49_243680

3. L-Aspartate 4-semialdehyde + Pyruvate <=> (2S,4S)-4-Hydroxy-2,3,4,5-tetrahydrodipicolinate + H2O, EC 4.3.3.7
   L-Aspartate 4-semialdehyde + Pyruvate ⇌ H2O + (2S,4S)-4-Hydroxy-2,3,4,5-tetrahydrodipicolinate  (inside)
   Genes: TGME49_242300

4. ATP + L-Aspartate <=> ADP + 4-Phospho-L-aspartate, EC 2.7.2.4
   L-Aspartate + ATP ⇌ ADP + 4-Phospho-L-aspartate  (inside)
   Genes: TGME49_227090

5. ATP + Sulfate <=> Diphosphate + Adenylyl sulfate, EC 2.7.7.4
   ATP + Sulfate ⇌ Diphosphate + Adenylyl sulfate  (inside)
   Genes: TGME49_282230

Genes: TGME49_243680, TGME49_227090, TGME49_282230, TGME49_242300